Pseudomonas_SEED_model (YongNie-PKU/GSMM-models): Vitamin B6 metabolism
Organism: an organism or community that the file does not name
12 reactions and 12 genes.
The model file names no subsystems; reactions are grouped by the subsystem or pathway that their identifiers have in BiGG, VMH, KEGG or MetaCyc, so a group may be only a fragment of its pathway.

reaction | equation | compartment | EC | gene rule | PMID
rxn01331_c0: D-erythrose 4-phosphate:NAD+ oxidoreductase | H2O + NAD + D-Erythrose4-phosphate → NADH + 2 H+ + 4-Phosphoerythronate | cytosol_0 | 1.2.1.72 | QKJ37379.1 or QKJ33901.1 | -
rxn02939_c0: 4-phospho-D-erythronate:NAD+ 2-oxidoreductase | NAD + 4-Phosphoerythronate ⇌ NADH + H+ + 2-Oxo-3-hydroxy-4-phosphobutanoate | cytosol_0 | 1.1.1.290 | QKJ36762.1 | -
rxn03445_c0: O-Phospho-4-hydroxy-L-threonine:2-oxoglutarate aminotransferase | 2-Oxoglutarate + 4-(Phosphonooxy)-threonine ⇌ L-Glutamate + 2-Oxo-3-hydroxy-4-phosphobutanoate | cytosol_0 | 2.6.1.52 | QKJ36949.1 | -
rxn03951_c0: NAD-dependent threonine 4-phosphate dehydrogenase | NAD + 4-(Phosphonooxy)-threonine ⇌ NADH + H+ + 2-Amino-3-oxo-4-phosphonooxybutyrate | cytosol_0 | 1.1.1.262 | QKJ34018.1 or QKJ34018.1 | -
rxn05116_c0: rxn05116 | H+ + 2-Amino-3-oxo-4-phosphonooxybutyrate → CO2 + 3-Amino-2-oxopropyl phosphate | cytosol_0 | - | QKJ34018.1 | -
rxn04070_c0: pyridoxine 5'-phosphate synthase | 1-deoxy-D-xylulose5-phosphate + 3-Amino-2-oxopropyl phosphate → 2 H2O + Phosphate + H+ + Pyridoxine phosphate | cytosol_0 | 2.6.99.2 | QKJ34519.1 | -
rxn01396_c0: ATP pyridoxine 5 phosphotransferase | ATP + Pyridoxol ⇌ ADP + H+ + Pyridoxine phosphate | cytosol_0 | 2.7.1.-, 2.7.1.35 | QKJ33611.1 or (QKJ35084.1 or QKJ33484.1) | -
rxn00209_c0: Pyridoxine 5-phosphate:oxygen oxidoreductase (deaminating) | O2 + Pyridoxine phosphate → Pyridoxal phosphate + H2O2 | cytosol_0 | 1.4.3.5 | QKJ35895.1 or QKJ37414.1 | -
rxn00124_c0: ATP:pyridoxal 5'-phosphotransferase | ATP + Pyridoxal ⇌ ADP + Pyridoxal phosphate + H+ | cytosol_0 | 2.7.1.35 | QKJ33611.1 or (QKJ33484.1 or QKJ35084.1) | -
rxn03446_c0: O-Phospho-4-hydroxy-L-threonine phospho-lyase (adding water) | H2O + 4-(Phosphonooxy)-threonine → Phosphate + 4-Hydroxy-L-threonine | cytosol_0 | 4.2.3.1 | QKJ37589.1 | -
rxn01807_c0: ATP:pyridoxal 5'-phosphotransferase | ATP + PM ⇌ ADP + H+ + Pyridoxamine phosphate | cytosol_0 | 2.7.1.35 | QKJ33611.1 or (QKJ35084.1 or QKJ33484.1) | -
rxn00208_c0: Pyridoxamine-5'-phosphate:oxygen oxidoreductase (deaminating) | H2O + O2 + Pyridoxamine phosphate → NH3 + Pyridoxal phosphate + H2O2 | cytosol_0 | 1.4.3.5 | QKJ35895.1 or QKJ37414.1 | -